A KEGG organism pathway
Organism: Mycobacterium tuberculosis Haarlem (Prokaryotes > Bacteria > Actinomycetota > Mycobacterium)
Genes are placed on KEGG's reference pathway by orthology. The organism may not use every step.

Reaction sequence 1:
(1) L-Aspartate => Iminoaspartate. L-Aspartate + Oxygen <=> Iminoaspartate + Hydrogen peroxide (R00481, EC 1.4.3.16). Catalysed by L-aspartate oxidase: TBHG_01556.
(2) Iminoaspartate => Quinolinate. Quinolinate + 2 H2O + Orthophosphate <=> Iminoaspartate + Glycerone phosphate (R04292, EC 2.5.1.72). Catalysed by quinolinate synthase: TBHG_01555.
(3) Quinolinate => Nicotinate D-ribonucleotide. Nicotinate D-ribonucleotide + Diphosphate + CO2 <=> Quinolinate + 5-Phospho-alpha-D-ribose 1-diphosphate (R03348, EC 2.4.2.19). Catalysed by nicotinate-nucleotide pyrophosphorylase (carboxylating): TBHG_01557.
(4) Nicotinate D-ribonucleotide <=> Deamino-NAD+. ATP + Nicotinate D-ribonucleotide <=> Diphosphate + Deamino-NAD+ (R03005, EC 2.7.7.1, 2.7.7.18). Catalysed by nicotinate-nucleotide adenylyltransferase: TBHG_02360; HTH-type transcriptional regulator, transcriptional repressor of NAD biosynthesis genes: TBHG_00212.
(5) Deamino-NAD+ => NAD+. ATP + Deamino-NAD+ + L-Glutamine + H2O <=> AMP + Diphosphate + NAD+ + L-Glutamate (R00257, EC 6.3.5.1). Catalysed by NAD+ synthase (glutamine-hydrolysing): TBHG_02379.

Further reactions:
Succinate semialdehyde => Succinate. Succinate semialdehyde + NAD+ + H2O <=> Succinate + NADH + H+ (R00713, EC 1.2.1.16). Catalysed by succinate-semialdehyde dehydrogenase / glutarate-semialdehyde dehydrogenase: TBHG_00234, TBHG_01688.
Succinate semialdehyde => Succinate. Succinate semialdehyde + NADP+ + H2O <=> Succinate + NADPH + H+ (R00714, EC 1.2.1.16, 1.2.1.79). Catalysed by succinate-semialdehyde dehydrogenase / glutarate-semialdehyde dehydrogenase: TBHG_00234, TBHG_01688.
Nicotinate D-ribonucleotide <=> Nicotinate. Nicotinate D-ribonucleotide + Diphosphate + ADP + Orthophosphate <=> Nicotinate + 5-Phospho-alpha-D-ribose 1-diphosphate + ATP + H2O + H+ (R01724, EC 6.3.4.21). Catalysed by nicotinate phosphoribosyltransferase: TBHG_00569, TBHG_01317.
Nicotinate D-ribonucleoside <=> Nicotinate. Nicotinate D-ribonucleoside + Orthophosphate <=> Nicotinate + alpha-D-Ribose 1-phosphate + H+ (R02295, EC 2.4.2.1). Catalysed by purine-nucleoside phosphorylase: TBHG_03243.
Deamino-NAD+ => Nicotinate D-ribonucleotide. Deamino-NAD+ + H2O <=> AMP + Nicotinate D-ribonucleotide (R03004, EC 3.6.1.22, 3.6.1.9). Catalysed by NAD+ diphosphatase: TBHG_03130; nucleoside triphosphate diphosphatase: TBHG_01005.
Nicotinamide => Nicotinate. Nicotinamide + H2O <=> Nicotinate + Ammonia (R01268, EC 3.5.1.19). Catalysed by nicotinamidase/pyrazinamidase: TBHG_02002.
NAD+ => Nicotinamide D-ribonucleotide. NAD+ + H2O <=> AMP + Nicotinamide D-ribonucleotide (R00103, EC 3.6.1.22, 3.6.1.9). Catalysed by NAD+ diphosphatase: TBHG_03130; nucleoside triphosphate diphosphatase: TBHG_01005.
Nicotinamide D-ribonucleotide <=> NAD+. ATP + Nicotinamide D-ribonucleotide <=> Diphosphate + NAD+ (R00137, EC 2.7.7.1, 2.7.7.18). Catalysed by nicotinate-nucleotide adenylyltransferase: TBHG_02360; HTH-type transcriptional regulator, transcriptional repressor of NAD biosynthesis genes: TBHG_00212.
NAD+ => NADP+. ATP + NAD+ <=> ADP + NADP+ (R00104, EC 2.7.1.23). Catalysed by NAD+ kinase: TBHG_01653.
NAD+ <=> NADP+. NADPH + NAD+ <=> NADP+ + NADH (R00112, EC 1.6.1.1). Catalysed by NAD(P) transhydrogenase: TBHG_02647.
NAD+ => Nicotinamide. NAD+ + Histone N6-acetyl-L-lysine + H2O <=> Nicotinamide + Histone-L-lysine + O-Acetyl-ADP-ribose + H+ (R10633, EC 2.3.1.286). Catalysed by NAD-dependent protein deacetylase/lipoamidase: TBHG_01134.
NAD+ => Nicotinamide. NAD+ + Protein N6-acetyl-L-lysine + H2O <=> Nicotinamide + Protein lysine + O-Acetyl-ADP-ribose + H+ (R10634, EC 2.3.1.286). Catalysed by NAD-dependent protein deacetylase/lipoamidase: TBHG_01134.
NAD+ <=> NADP+. NADPH + NAD+ + H+ <=> NADP+ + NADH + H+ (R13176, EC 7.1.1.1). Catalysed by proton-translocating NAD(P)+ transhydrogenase subunit alpha: TBHG_00155, TBHG_00156; proton-translocating NAD(P)+ transhydrogenase subunit beta: TBHG_00157.
Nicotinamide-beta-riboside <=> Nicotinamide. Nicotinamide-beta-riboside + Orthophosphate <=> Nicotinamide + alpha-D-Ribose 1-phosphate (R02294, EC 2.4.2.1). Catalysed by purine-nucleoside phosphorylase: TBHG_03243.
Nicotinamide-beta-riboside => Nicotinamide D-ribonucleotide. ATP + Nicotinamide-beta-riboside <=> ADP + Nicotinamide D-ribonucleotide (R02324, EC 2.7.1.22). Catalysed by HTH-type transcriptional regulator, transcriptional repressor of NAD biosynthesis genes: TBHG_00212.

The pathway described above: Nicotinate and nicotinamide metabolism - Mycobacterium tuberculosis Haarlem
KEGG pathway mtul00760
Class: Metabolism > Metabolism of cofactors and vitamins

Modules complete in this genome:
NAD biosynthesis, aspartate => quinolinate => NAD (M00115)
